A KEGG organism pathway
Organism: Rathayibacter festucae (Prokaryotes > Bacteria > Actinomycetota > Rathayibacter) (part 5 of 6)
The steps and any description are KEGG's general ones. This genome's genes are matched to them by orthology.

## Further reactions
- Quercetin <=> Isoquercitrin. Isoquercitrin + H2O <=> Quercetin + beta-D-Glucose (R13065, EC 3.2.1.21). Catalysed by beta-glucosidase: C1I64_07860, C1I64_12540, C1I64_12970; beta-glucosidase: C1I64_00395, C1I64_06320, C1I64_10815.
- Itaconate <=> Itaconyl-CoA. ATP + Itaconate + CoA <=> ADP + Orthophosphate + Itaconyl-CoA (R02404, EC 6.2.1.5). Catalysed by succinyl-CoA synthetase alpha subunit: C1I64_01205; succinyl-CoA synthetase beta subunit: C1I64_01200.
- 2-Deoxy-5-keto-D-gluconic acid 6-phosphate <=> 2-Deoxy-5-keto-D-gluconic acid. 2-Deoxy-5-keto-D-gluconic acid + ATP <=> 2-Deoxy-5-keto-D-gluconic acid 6-phosphate + ADP (R05661, EC 2.7.1.92). Catalysed by 5-dehydro-2-deoxygluconokinase: iolC (C1I64_06470).
- D-Fructose 6-phosphate <=> D-Fructose 1,6-bisphosphate. Diphosphate + D-Fructose 6-phosphate <=> Orthophosphate + D-Fructose 1,6-bisphosphate (R00764, EC 2.7.1.90). Catalysed by ATP-dependent phosphofructokinase / diphosphate-dependent phosphofructokinase: C1I64_19780.
- GTP <=> Guanosine 3'-diphosphate 5'-triphosphate. ATP + GTP <=> AMP + Guanosine 3'-diphosphate 5'-triphosphate (R00429, EC 2.7.6.5). Catalysed by GTP diphosphokinase / guanosine-3',5'-bis(diphosphate) 3'-diphosphatase: C1I64_08490; GTP pyrophosphokinase: C1I64_13715.
- Guanosine 3'-diphosphate 5'-triphosphate <=> Guanosine 3',5'-bis(diphosphate). Guanosine 3'-diphosphate 5'-triphosphate + H2O <=> Guanosine 3',5'-bis(diphosphate) + Orthophosphate (R03409, EC 3.6.1.11, 3.6.1.40). Catalysed by exopolyphosphatase / guanosine-5'-triphosphate,3'-diphosphate pyrophosphatase: C1I64_08260, C1I64_18905.
- Guanosine 3',5'-bis(diphosphate) <=> GDP. Guanosine 3',5'-bis(diphosphate) + H2O <=> GDP + Diphosphate (R00336, EC 3.1.7.2). Catalysed by GTP diphosphokinase / guanosine-3',5'-bis(diphosphate) 3'-diphosphatase: C1I64_08490.
- GDP <=> GTP. GTP + Pyruvate <=> GDP + Phosphoenolpyruvate (R00430, EC 2.7.1.40). Catalysed by pyruvate kinase: pyk.
- Guanine <=> GMP. GMP + Diphosphate <=> Guanine + 5-Phospho-alpha-D-ribose 1-diphosphate (R01229, EC 2.4.2.8). Catalysed by hypoxanthine phosphoribosyltransferase: hpt (C1I64_13670).
- Xanthine <=> Xanthosine 5'-phosphate. Xanthosine 5'-phosphate + Diphosphate <=> Xanthine + 5-Phospho-alpha-D-ribose 1-diphosphate (R02142, EC 2.4.2.8). Catalysed by hypoxanthine phosphoribosyltransferase: hpt.
- Xanthosine 5'-phosphate <=> Xanthosine. Xanthosine 5'-phosphate + H2O <=> Xanthosine + Orthophosphate (R02719, EC 3.1.3.5). Catalysed by 5'-nucleotidase: C1I64_11230, C1I64_14900; 5'-nucleotidase: C1I64_15640.
- Xanthosine <=> Xanthine. Xanthosine + Orthophosphate <=> Xanthine + alpha-D-Ribose 1-phosphate (R02297, EC 2.4.2.1). Catalysed by purine-nucleoside phosphorylase: C1I64_02255.
- dGTP <=> dGMP. dGTP + H2O <=> dGMP + Diphosphate (R01855, EC 3.6.1.-). Catalysed by XTP/dITP diphosphohydrolase: rdgB (C1I64_10510).
- dGTP <=> Deoxyguanosine. dGTP + H2O <=> Deoxyguanosine + Triphosphate (R01856, EC 3.1.5.1). Catalysed by dGTPase: C1I64_04105, C1I64_12815.
- Deoxyguanosine <=> dGMP. dGMP + H2O <=> Deoxyguanosine + Orthophosphate (R01968, EC 3.1.3.5). Catalysed by 5'-nucleotidase: C1I64_11230, C1I64_14900; 5'-nucleotidase: C1I64_15640.
- Deoxyguanosine <=> Guanine. Deoxyguanosine + Orthophosphate <=> Guanine + 2-Deoxy-D-ribose 1-phosphate (R01969, EC 2.4.2.1). Catalysed by purine-nucleoside phosphorylase: C1I64_02255.
- Tetrahydrofolate <=> 10-Formyltetrahydrofolate. 10-Formyltetrahydrofolate + H2O <=> Formate + Tetrahydrofolate (R00944, EC 3.5.1.10). Catalysed by formyltetrahydrofolate deformylase: purU (C1I64_01285).
- Folinic acid <=> 5,10-Methenyltetrahydrofolate. ATP + Folinic acid + H+ <=> ADP + Orthophosphate + 5,10-Methenyltetrahydrofolate (R02301, EC 6.3.3.2). Catalysed by 5-formyltetrahydrofolate cyclo-ligase: C1I64_01895.
- Tetrahydrofolate <=> 10-Formyltetrahydrofolate. L-Methionyl-tRNA + 10-Formyltetrahydrofolate <=> Tetrahydrofolate + N-Formylmethionyl-tRNA (R03940, EC 2.1.2.9). Catalysed by methionyl-tRNA formyltransferase: fmt (C1I64_08340).
- Tetrahydrofolate <=> 5,10-Methenyltetrahydrofolate. 5'-Phosphoribosylglycinamide + 5,10-Methenyltetrahydrofolate + H2O <=> 5'-Phosphoribosyl-N-formylglycinamide + Tetrahydrofolate (R04326, EC 2.1.2.2). Catalysed by phosphoribosylglycinamide formyltransferase 1: C1I64_01225.
- L-Methionine <=> Methanethiol. O-Acetyl-L-homoserine + Methanethiol <=> L-Methionine + Acetate (R00651, EC 2.5.1.49). Catalysed by O-acetylhomoserine (thiol)-lyase: C1I64_02735, C1I64_08215, C1I64_11040.
- Thiosulfate <=> Sulfite. Thiosulfate + Cyanide ion <=> Sulfite + Thiocyanate (R01931, EC 2.8.1.1). Catalysed by thiosulfate/3-mercaptopyruvate sulfurtransferase: C1I64_05720, C1I64_09195, C1I64_11070.
- Adenylyl sulfate <=> P1,P4-Bis(5'-adenosyl)tetraphosphate. Adenylyl sulfate + ATP <=> Sulfate + P1,P4-Bis(5'-adenosyl)tetraphosphate (R01618, EC 2.7.7.53). Catalysed by ATP adenylyltransferase: C1I64_08585.
- Adenosine <=> Adenine. Adenosine + Orthophosphate <=> Adenine + alpha-D-Ribose 1-phosphate (R01561, EC 2.4.2.1). Catalysed by purine-nucleoside phosphorylase: C1I64_02255.
- AMP <=> Adenine. AMP + Diphosphate <=> Adenine + 5-Phospho-alpha-D-ribose 1-diphosphate (R00190, EC 2.4.2.7). Catalysed by adenine phosphoribosyltransferase: C1I64_10865.
- P1,P4-Bis(5'-adenosyl)tetraphosphate <=> ADP. ADP + ATP <=> Orthophosphate + P1,P4-Bis(5'-adenosyl)tetraphosphate (R00126, EC 2.7.7.53). Catalysed by ATP adenylyltransferase: C1I64_08585.
- 3',5'-Cyclic AMP <=> AMP. 3',5'-Cyclic AMP + H2O <=> AMP (R00191, EC 3.1.4.53). Catalysed by 3',5'-cyclic-AMP phosphodiesterase: C1I64_03645, C1I64_04910, C1I64_15250.
- dATP <=> dADP. dATP + Pyruvate <=> dADP + Phosphoenolpyruvate (R01138, EC 2.7.1.40). Catalysed by pyruvate kinase: pyk.
- dADP <=> dAMP. ATP + dAMP <=> ADP + dADP (R01547, EC 2.7.4.3). Catalysed by adenylate kinase: C1I64_00870.
- dAMP <=> Deoxyadenosine. dAMP + H2O <=> Deoxyadenosine + Orthophosphate (R02088, EC 3.1.3.5). Catalysed by 5'-nucleotidase: C1I64_11230, C1I64_14900; 5'-nucleotidase: C1I64_15640.
- Deoxyadenosine <=> Deoxyinosine. Deoxyadenosine + H2O <=> Deoxyinosine + Ammonia (R02556, EC 3.5.4.4). Catalysed by adenosine deaminase: C1I64_02210.
- Deoxyadenosine <=> Adenine. Deoxyadenosine + Orthophosphate <=> Adenine + 2-Deoxy-D-ribose 1-phosphate (R02557, EC 2.4.2.1). Catalysed by purine-nucleoside phosphorylase: C1I64_02255.
- Methanesulfonic acid <=> Sulfite. Methanesulfonic acid + Reduced FMN + Oxygen <=> FMN + Sulfite + H2O + Formaldehyde (R10206, EC 1.14.14.34, 1.14.14.5). Catalysed by FMN reductase: C1I64_00230; alkanesulfonate monooxygenase: C1I64_09240.
- 1-(5'-Phosphoribosyl)-5-amino-4-imidazolecarboxamide <=> 5-Amino-4-imidazolecarboxyamide. 1-(5'-Phosphoribosyl)-5-amino-4-imidazolecarboxamide + Diphosphate <=> 5-Amino-4-imidazolecarboxyamide + 5-Phospho-alpha-D-ribose 1-diphosphate (R04378, EC 2.4.2.7). Catalysed by adenine phosphoribosyltransferase: C1I64_10865.
- Hypoxanthine <=> Adenine. Adenine + H2O <=> Hypoxanthine + Ammonia (R01244, EC 3.5.4.2). Catalysed by adenine deaminase: C1I64_10910, add (C1I64_14540).
- Hypoxanthine <=> Deoxyinosine. Deoxyinosine + Orthophosphate <=> Hypoxanthine + 2-Deoxy-D-ribose 1-phosphate (R02748, EC 2.4.2.1). Catalysed by purine-nucleoside phosphorylase: C1I64_02255.
- IMP <=> Hypoxanthine. IMP + Diphosphate <=> Hypoxanthine + 5-Phospho-alpha-D-ribose 1-diphosphate (R01132, EC 2.4.2.8). Catalysed by hypoxanthine phosphoribosyltransferase: hpt.
- IMP <=> GMP. IMP + Ammonia + NADP+ <=> GMP + NADPH + H+ (R01134, EC 1.7.1.7). Catalysed by GMP reductase: C1I64_02660.
- Dimethylallyl diphosphate <=> tRNA containing 6-isopentenyladenosine. Dimethylallyl diphosphate + tRNA adenine <=> Diphosphate + tRNA containing 6-isopentenyladenosine (R01122, EC 2.5.1.75). Catalysed by tRNA dimethylallyltransferase: C1I64_09735.
- 3-Methyl-2-oxobutanoic acid <=> L-Valine. L-Valine + Pyruvate <=> 3-Methyl-2-oxobutanoic acid + L-Alanine (R01215, EC 2.6.1.66). Catalysed by alanine-synthesizing transaminase: C1I64_19895.
- 3-Methyl-2-oxobutanoic acid <=> [Dihydrolipoyllysine-residue (2-methylpropanoyl)transferase] S-(2-methylpropanoyl)dihydrolipoyllysine. 3-Methyl-2-oxobutanoic acid + Enzyme N6-(lipoyl)lysine <=> [Dihydrolipoyllysine-residue (2-methylpropanoyl)transferase] S-(2-methylpropanoyl)dihydrolipoyllysine + CO2 (R01701, EC 1.2.4.4). Catalysed by 2-oxoisovalerate dehydrogenase E1 component subunit alpha: C1I64_18760; 2-oxoisovalerate dehydrogenase E1 component subunit beta: C1I64_18765.
- 2-Oxobutanoate <=> 2-(alpha-Hydroxypropyl)thiamine diphosphate. 2-Oxobutanoate + Thiamin diphosphate <=> 2-(alpha-Hydroxypropyl)thiamine diphosphate + CO2 (R10996, EC 1.2.4.4). Catalysed by 2-oxoisovalerate dehydrogenase E1 component subunit alpha: C1I64_18760; 2-oxoisovalerate dehydrogenase E1 component subunit beta: C1I64_18765.
- 2-(alpha-Hydroxypropyl)thiamine diphosphate <=> Enzyme N6-(S-propyldihydrolipoyl)lysine. 2-(alpha-Hydroxypropyl)thiamine diphosphate + Enzyme N6-(lipoyl)lysine <=> Enzyme N6-(S-propyldihydrolipoyl)lysine + Thiamin diphosphate (R10997, EC 1.2.4.4). Catalysed by 2-oxoisovalerate dehydrogenase E1 component subunit alpha: C1I64_18760; 2-oxoisovalerate dehydrogenase E1 component subunit beta: C1I64_18765.
- (S)-3-Methyl-2-oxopentanoic acid <=> [Dihydrolipoyllysine-residue (2-methylpropanoyl)transferase] S-(2-methylbutanoyl)dihydrolipoyllysine. (S)-3-Methyl-2-oxopentanoic acid + Enzyme N6-(lipoyl)lysine <=> [Dihydrolipoyllysine-residue (2-methylpropanoyl)transferase] S-(2-methylbutanoyl)dihydrolipoyllysine + CO2 (R04225, EC 1.2.4.4). Catalysed by 2-oxoisovalerate dehydrogenase E1 component subunit alpha: C1I64_18760; 2-oxoisovalerate dehydrogenase E1 component subunit beta: C1I64_18765.
- (S)-2-Methylbutanoyl-CoA <=> [Dihydrolipoyllysine-residue (2-methylpropanoyl)transferase] S-(2-methylbutanoyl)dihydrolipoyllysine. (S)-2-Methylbutanoyl-CoA + Enzyme N6-(dihydrolipoyl)lysine <=> CoA + [Dihydrolipoyllysine-residue (2-methylpropanoyl)transferase] S-(2-methylbutanoyl)dihydrolipoyllysine (R03174, EC 2.3.1.168). Catalysed by 2-oxoisovalerate dehydrogenase E2 component (dihydrolipoyl transacylase): C1I64_18770.
- alpha-D-Glucose <=> D-Fructose (R00878, EC 5.3.1.5). Catalysed by xylose isomerase: C1I64_11705.
- D-Fructose <=> D-Fructose 6-phosphate. ATP + D-Fructose <=> ADP + D-Fructose 6-phosphate (R00760, EC 2.7.1.4). Catalysed by fructokinase: C1I64_01815, C1I64_14120, C1I64_14695.
- D-Fructose 1-phosphate <=> Glycerone phosphate. D-Fructose 1-phosphate <=> Glycerone phosphate + D-Glyceraldehyde (R02568, EC 4.1.2.13). Catalysed by fructose-bisphosphate aldolase, class II: C1I64_02575, C1I64_02900.
- D-Fructose 1-phosphate <=> D-Fructose 1,6-bisphosphate. ATP + D-Fructose 1-phosphate <=> ADP + D-Fructose 1,6-bisphosphate (R13203, EC 2.7.1.56). Catalysed by 1-phosphofructokinase: C1I64_02130.
- D-Fructose <=> D-Fructose 1-phosphate. Protein N(pi)-phospho-L-histidine + D-Fructose <=> Protein histidine + D-Fructose 1-phosphate (R03232, EC 2.7.1.202). Catalysed by fructose PTS system EIIA component: C1I64_02125; fructose PTS system EIIBC or EIIC component: C1I64_02115.
- alpha-D-Glucose <=> beta-D-Glucose (R01602, EC 5.1.3.3). Catalysed by aldose 1-epimerase: C1I64_01340, C1I64_01705.
- beta-D-Glucose <=> beta-D-Glucose 6-phosphate. ATP + beta-D-Glucose <=> ADP + beta-D-Glucose 6-phosphate (R01600, EC 2.7.1.2). Catalysed by glucokinase: C1I64_16610; glucokinase: C1I64_08960.
- beta-D-Glucose <=> beta-D-Glucose 6-phosphate. Polyphosphate + beta-D-Glucose <=> Polyphosphate + beta-D-Glucose 6-phosphate (R02187, EC 2.7.1.63). Catalysed by polyphosphate glucokinase: C1I64_05540, C1I64_12785.
- alpha-D-Glucose <=> Dextrin. Dextrin + H2O <=> D-Glucose + Dextrin (R01791, EC 3.2.1.10). Catalysed by oligo-1,6-glucosidase: C1I64_09845.
- alpha-D-Glucose 6-phosphate <=> alpha-D-Glucose. Protein N(pi)-phospho-L-histidine + D-Glucose <=> Protein histidine + alpha-D-Glucose 6-phosphate (R02738, EC 2.7.1.199). Catalysed by sugar PTS system EIIA component: C1I64_10400.
- CTP <=> CMP. CTP + H2O <=> CMP + Diphosphate (R00515, EC 3.6.1.-). Catalysed by nucleoside triphosphate pyrophosphatase: C1I64_02275.
- CMP <=> Cytidine. CMP + H2O <=> Cytidine + Orthophosphate (R00511, EC 3.1.3.5). Catalysed by 5'-nucleotidase: C1I64_11230, C1I64_14900; 5'-nucleotidase: C1I64_15640.
- Cytidine <=> Uridine. Cytidine + H2O <=> Uridine + Ammonia (R01878, EC 3.5.4.5). Catalysed by cytidine deaminase: C1I64_02200, C1I64_17310.
- CDP <=> CMP. ATP + CMP <=> ADP + CDP (R00512, EC 2.7.4.25). Catalysed by CMP/dCMP kinase: cmk (C1I64_09505).
- dCTP <=> dUTP. dCTP + H2O <=> dUTP + Ammonia (R02325, EC 3.5.4.13). Catalysed by dCTP deaminase: C1I64_19585.
- dUDP <=> dUMP. ATP + dUMP <=> ADP + dUDP (R02098, EC 2.7.4.9). Catalysed by dTMP kinase: C1I64_11360.
- Cadaverine <=> 5-Aminopentanal. Cadaverine + H2O + Oxygen <=> 5-Aminopentanal + Ammonia + Hydrogen peroxide (R06740, EC 1.4.3.21). Catalysed by primary-amine oxidase: C1I64_11765, C1I64_17145.
- L-Serine <=> Dehydroalanine. L-Serine <=> Dehydroalanine + H2O (R00590, EC 4.3.1.17). Catalysed by L-serine dehydratase: C1I64_11065.
- L-Serine <=> L-Cysteine. L-Serine + Hydrogen sulfide <=> L-Cysteine + H2O (R00891, EC 4.2.1.22). Catalysed by cystathionine beta-synthase: C1I64_11905.
- L-Serine <=> 5,10-Methylenetetrahydromethanopterin. L-Serine + 5,6,7,8-Tetrahydromethanopterin <=> 5,10-Methylenetetrahydromethanopterin + Glycine + H2O (R09099, EC 2.1.2.1). Catalysed by glycine hydroxymethyltransferase: C1I64_01290.
- Chitin <=> N-Acetyl-D-glucosamine. Chitin + H2O <=> N-Acetyl-D-glucosamine + Chitin (R01206, EC 3.2.1.14). Catalysed by bifunctional chitinase/lysozyme: C1I64_02235.
- Chitin <=> Chitobiose. Chitin + H2O <=> Chitobiose + Chitin (R02334, EC 3.2.1.14). Catalysed by bifunctional chitinase/lysozyme: C1I64_02235.
- Chitobiose <=> N-Acetyl-D-glucosamine. Chitobiose + H2O <=> 2 N-Acetyl-D-glucosamine (R00022, EC 3.2.1.52). Catalysed by hexosaminidase: C1I64_14625.
- Uroporphyrinogen I <=> Coproporphyrinogen I. Uroporphyrinogen I <=> Coproporphyrinogen I + 4 CO2 (R04972, EC 4.1.1.37). Catalysed by uroporphyrinogen decarboxylase: C1I64_19680.
- Protoporphyrin <=> Magnesium protoporphyrin. ATP + Protoporphyrin + Magnesium cation + H2O <=> ADP + Orthophosphate + Magnesium protoporphyrin + 2 H+ (R03877, EC 6.6.1.1). Catalysed by magnesium chelatase subunit I: C1I64_13820.
- Heme <=> Heme O. Heme + H2O + trans,trans-Farnesyl diphosphate <=> Heme O + Diphosphate (R07411, EC 2.5.1.141). Catalysed by heme o synthase: C1I64_08060.
- Heme O <=> Heme A. Heme O + H2O + 2 Acceptor <=> Heme A + 2 Reduced acceptor (R07412, EC 1.17.99.9). Catalysed by heme a synthase: C1I64_08055.
- Heme <=> Biliverdin. Heme + 6 Reduced ferredoxin + 3 Oxygen + 6 H+ <=> Biliverdin + Fe2+ + CO + 6 Oxidized ferredoxin + 3 H2O (R11579, EC 1.14.15.20). Catalysed by heme oxygenase (biliverdin-producing, ferredoxin): C1I64_19535.
- Hydroxyproline <=> L-1-Pyrroline-3-hydroxy-5-carboxylate. Hydroxyproline + NAD+ <=> L-1-Pyrroline-3-hydroxy-5-carboxylate + NADH + H+ (R03291, EC 1.5.1.2). Catalysed by pyrroline-5-carboxylate reductase: C1I64_12620.
- Hydroxyproline <=> L-1-Pyrroline-3-hydroxy-5-carboxylate. Hydroxyproline + NADP+ <=> L-1-Pyrroline-3-hydroxy-5-carboxylate + NADPH + H+ (R03293, EC 1.5.1.2). Catalysed by pyrroline-5-carboxylate reductase: C1I64_12620.
- alpha-D-Ribose 1-phosphate <=> D-Ribose 5-phosphate (R01057, EC 5.4.2.2). Catalysed by phosphoglucomutase: C1I64_00500.
- UMP <=> UTP. UTP + H2O <=> UMP + Diphosphate (R00662, EC 3.6.1.-). Catalysed by nucleoside triphosphate pyrophosphatase: C1I64_02275.
- UMP <=> Uridine. UMP + H2O <=> Uridine + Orthophosphate (R00963, EC 3.1.3.5). Catalysed by 5'-nucleotidase: C1I64_11230, C1I64_14900; 5'-nucleotidase: C1I64_15640.
- UMP <=> Uracil. UMP + Diphosphate <=> Uracil + 5-Phospho-alpha-D-ribose 1-diphosphate (R00966, EC 2.4.2.9). Catalysed by uracil phosphoribosyltransferase: C1I64_12640; pyrimidine operon attenuation protein / uracil phosphoribosyltransferase: C1I64_08400.
- Thiamin diphosphate <=> Thiamin monophosphate. Thiamin diphosphate + H2O <=> Thiamin monophosphate + Orthophosphate (R00615, EC 3.6.1.-). Catalysed by ribosome biogenesis GTPase / thiamine phosphate phosphatase: rsgA.
- Thiamin diphosphate <=> Thiamin triphosphate. Thiamin diphosphate + ADP <=> Thiamin triphosphate + AMP (R11319, EC 2.7.4.3). Catalysed by adenylate kinase: C1I64_00870.
- 1-Phosphatidyl-D-myo-inositol <=> Inositol 1-phosphate. 1-Phosphatidyl-D-myo-inositol + H2O <=> Inositol 1-phosphate + 1,2-Diacyl-sn-glycerol (R03332, EC 3.1.4.3). Catalysed by phospholipase C: C1I64_05110.
- Inositol 1-phosphate <=> myo-Inositol. Inositol 1-phosphate + H2O <=> myo-Inositol + Orthophosphate (R01185, EC 3.1.3.25). Catalysed by myo-inositol-1(or 4)-monophosphatase: C1I64_12345.
- myo-Inositol <=> 2,4,6/3,5-Pentahydroxycyclohexanone. myo-Inositol + NAD+ <=> 2,4,6/3,5-Pentahydroxycyclohexanone + NADH + H+ (R01183, EC 1.1.1.18). Catalysed by myo-inositol 2-dehydrogenase / D-chiro-inositol 1-dehydrogenase: C1I64_06440.
- 2,4,6/3,5-Pentahydroxycyclohexanone <=> 3D-3,5/4-Trihydroxycyclohexane-1,2-dione. 2,4,6/3,5-Pentahydroxycyclohexanone <=> 3D-3,5/4-Trihydroxycyclohexane-1,2-dione + H2O (R02782, EC 4.2.1.44). Catalysed by inosose dehydratase: C1I64_06445.
- 3D-3,5/4-Trihydroxycyclohexane-1,2-dione <=> 5-Deoxy-D-glucuronate. 3D-3,5/4-Trihydroxycyclohexane-1,2-dione + H2O <=> 5-Deoxy-D-glucuronate (R08603, EC 3.7.1.22). Catalysed by 3D-(3,5/4)-trihydroxycyclohexane-1,2-dione acylhydrolase (decyclizing): iolD (C1I64_06450).
- 5-Deoxy-D-glucuronate <=> 2-Deoxy-5-keto-D-gluconic acid (R08503, EC 5.3.1.30). Catalysed by 5-deoxy-glucuronate isomerase: iolB (C1I64_06455).
- Menaquinone <=> Menaquinol. Menaquinone + H+ + NADH <=> Menaquinol + NAD+ (R02964, EC 1.6.5.2). Catalysed by NAD(P)H dehydrogenase (quinone): C1I64_06065, C1I64_16725; NAD(P)H dehydrogenase (quinone): C1I64_06185, C1I64_12350, C1I64_15895.
- 2-Polyprenyl-6-methoxy-1,4-benzoquinone <=> 2-Polyprenyl-3-methyl-6-methoxy-1,4-benzoquinone. 2-Polyprenyl-6-methoxy-1,4-benzoquinone + S-Adenosyl-L-methionine <=> 2-Polyprenyl-3-methyl-6-methoxy-1,4-benzoquinone + S-Adenosyl-L-homocysteine (R08774). Catalysed by demethylmenaquinone methyltransferase / 2-methoxy-6-polyprenyl-1,4-benzoquinol methylase: C1I64_12405.
- Links Ubiquinol and Ubiquinone. 2 Ubiquinol + Oxygen + 4 H+ <=> 2 Ubiquinone + 2 H2O + 4 H+ (R11325, EC 7.1.1.7). Catalysed by cytochrome bd ubiquinol oxidase subunit I: C1I64_03855; cytochrome bd ubiquinol oxidase subunit II: cydB (C1I64_03860).
- meso-2,6-Diaminoheptanedioate <=> UDP-N-acetylmuramoyl-L-alanyl-gamma-D-glutamyl-meso-2,6-diaminopimelate. ATP + UDP-N-acetylmuramoyl-L-alanyl-D-glutamate + meso-2,6-Diaminoheptanedioate <=> ADP + Orthophosphate + UDP-N-acetylmuramoyl-L-alanyl-gamma-D-glutamyl-meso-2,6-diaminopimelate (R02788, EC 6.3.2.13). Catalysed by UDP-N-acetylmuramoyl-L-alanyl-D-glutamate--2,6-diaminopimelate ligase: C1I64_00405, C1I64_08905, C1I64_13040.
- UDP-N-acetylmuramoyl-L-alanyl-gamma-D-glutamyl-meso-2,6-diaminopimelate <=> UDP-N-acetylmuramoyl-L-alanyl-D-glutamyl-6-carboxy-L-lysyl-D-alanyl-D-alanine. ATP + UDP-N-acetylmuramoyl-L-alanyl-gamma-D-glutamyl-meso-2,6-diaminopimelate + D-Alanyl-D-alanine <=> ADP + Orthophosphate + UDP-N-acetylmuramoyl-L-alanyl-D-glutamyl-6-carboxy-L-lysyl-D-alanyl-D-alanine (R04617, EC 6.3.2.10). Catalysed by UDP-N-acetylmuramoyl-tripeptide--D-alanyl-D-alanine ligase: C1I64_08900.
- UDP-N-acetylmuramoyl-L-alanyl-D-glutamyl-6-carboxy-L-lysyl-D-alanyl-D-alanine <=> Undecaprenyl-diphospho-N-acetylmuramoyl-L-alanyl-D-glutamyl-meso-2,6-diaminopimeloyl-D-alanyl-D-alanine. UDP-N-acetylmuramoyl-L-alanyl-D-glutamyl-6-carboxy-L-lysyl-D-alanyl-D-alanine + di-trans,poly-cis-Undecaprenyl phosphate <=> UMP + Undecaprenyl-diphospho-N-acetylmuramoyl-L-alanyl-D-glutamyl-meso-2,6-diaminopimeloyl-D-alanyl-D-alanine (R05630, EC 2.7.8.13). Catalysed by phospho-N-acetylmuramoyl-pentapeptide-transferase: C1I64_08895.
- Undecaprenyl-diphospho-N-acetylmuramoyl-L-alanyl-D-glutamyl-meso-2,6-diaminopimeloyl-D-alanyl-D-alanine <=> Undecaprenyl-diphospho-N-acetylmuramoyl-(N-acetylglucosamine)-L-alanyl-D-glutamyl-meso-2,6-diaminopimeloyl-D-alanyl-D-alanine. Undecaprenyl-diphospho-N-acetylmuramoyl-L-alanyl-D-glutamyl-meso-2,6-diaminopimeloyl-D-alanyl-D-alanine + UDP-N-acetyl-alpha-D-glucosamine <=> Undecaprenyl-diphospho-N-acetylmuramoyl-(N-acetylglucosamine)-L-alanyl-D-glutamyl-meso-2,6-diaminopimeloyl-D-alanyl-D-alanine + UDP (R05032, EC 2.4.1.227). Catalysed by UDP-N-acetylglucosamine--N-acetylmuramyl-(pentapeptide) pyrophosphoryl-undecaprenol N-acetylglucosamine transferase: C1I64_08880.
- Sucrose <=> D-Glucose + D-Fructose. Sucrose + H2O <=> D-Fructose + D-Glucose (R00801, EC 3.2.1.10, 3.2.1.20, 3.2.1.26). Catalysed by oligo-1,6-glucosidase: C1I64_09845; alpha-glucosidase: C1I64_10945, C1I64_12335; beta-fructofuranosidase: C1I64_06635, C1I64_06670, C1I64_14430.
- Sucrose <=> D-Fructose. Sucrose + Amylose <=> D-Fructose + Amylose (R01823, EC 2.4.1.4). Catalysed by amylosucrase: C1I64_10595.
- alpha,alpha-Trehalose <=> D-Glucose. alpha,alpha-Trehalose + Orthophosphate <=> D-Glucose + beta-D-Glucose 1-phosphate (R02727, EC 2.4.1.64). Catalysed by alpha,alpha-trehalose phosphorylase: C1I64_15290.
- UDP-glucose <=> alpha,alpha'-Trehalose 6-phosphate. UDP-glucose + alpha-D-Glucose 6-phosphate <=> UDP + alpha,alpha'-Trehalose 6-phosphate (R02737, EC 2.4.1.15). Catalysed by trehalose 6-phosphate synthase: C1I64_10375.
- alpha,alpha'-Trehalose 6-phosphate <=> alpha,alpha-Trehalose. alpha,alpha'-Trehalose 6-phosphate + H2O <=> alpha,alpha-Trehalose + Orthophosphate (R02778, EC 3.1.3.12). Catalysed by trehalose 6-phosphate phosphatase: otsB (C1I64_10370).
- Cellobiose <=> D-Glucose. Cellobiose + H2O <=> 2 D-Glucose (R00306, EC 3.2.1.21). Catalysed by beta-glucosidase: C1I64_07860, C1I64_12540, C1I64_12970; beta-glucosidase: C1I64_00395, C1I64_06320, C1I64_10815.
- Cellodextrin <=> Cellobiose. Cellodextrin + (n-2) H2O <=> (n-2) D-Glucose + Cellobiose (R02887, EC 3.2.1.21). Catalysed by beta-glucosidase: C1I64_07860, C1I64_12540, C1I64_12970; beta-glucosidase: C1I64_00395, C1I64_06320, C1I64_10815.
- beta-D-Glucoside <=> D-Glucose. beta-D-Glucoside + H2O <=> D-Glucose + ROH (R03527, EC 3.2.1.21). Catalysed by beta-glucosidase: C1I64_07860, C1I64_12540, C1I64_12970; beta-glucosidase: C1I64_00395, C1I64_06320, C1I64_10815.
- L-Xylulose <=> L-Xylulose 1-phosphate. ATP + L-Xylulose <=> ADP + L-Xylulose 1-phosphate (R01902, EC 2.7.1.5). Catalysed by rhamnulokinase: C1I64_14235.
- L-Arabinose <=> L-Ribulose (R01761, EC 5.3.1.4). Catalysed by L-arabinose isomerase: C1I64_13960.
- O-Succinyl-L-homoserine <=> 2-Oxobutanoate. O-Succinyl-L-homoserine + H2O <=> 2-Oxobutanoate + Succinate + Ammonia (R00999, EC 2.5.1.48). Catalysed by cystathionine gamma-synthase: C1I64_11900.
- O-Succinyl-L-homoserine <=> L-Homocysteine. O-Succinyl-L-homoserine + Hydrogen sulfide <=> L-Homocysteine + Succinate (R01288, EC 2.5.1.48). Catalysed by cystathionine gamma-synthase: C1I64_11900.
- (Indol-3-yl)acetamide <=> Indole-3-acetate. (Indol-3-yl)acetamide + H2O <=> Indole-3-acetate + Ammonia (R03096, EC 3.5.1.4). Catalysed by amidase: C1I64_04390, C1I64_10800, C1I64_13070, C1I64_17150, C1I64_17935.
- 3,4-Dihydroxyphenylacetaldehyde <=> 3,4-Dihydroxyphenylacetate. 3,4-Dihydroxyphenylacetaldehyde + NAD+ + H2O <=> 3,4-Dihydroxyphenylacetate + NADH + H+ (R03300, EC 1.2.1.39). Catalysed by phenylacetaldehyde dehydrogenase: C1I64_16560.
- L-Formylkynurenine <=> Formylanthranilate. L-Formylkynurenine + H2O <=> Formylanthranilate + L-Alanine (R03936, EC 3.7.1.3). Catalysed by kynureninase: C1I64_18330.
- Formylanthranilate <=> Anthranilate. Formylanthranilate + H2O <=> Formate + Anthranilate (R00988, EC 3.5.1.9). Catalysed by arylformamidase: C1I64_17410.
- Anthranilate <=> L-Kynurenine. L-Kynurenine + H2O <=> Anthranilate + L-Alanine (R00987, EC 3.7.1.3). Catalysed by kynureninase: C1I64_18330.
- 3-Hydroxyanthranilate <=> Cinnavalininate. 2 3-Hydroxyanthranilate + 4 Oxygen <=> Cinnavalininate + 2 Superoxide + 2 Hydrogen peroxide + 2 H+ (R02670, EC 1.11.1.6). Catalysed by catalase: C1I64_15255.
- Nicotinate D-ribonucleotide <=> Nicotinate. Nicotinate D-ribonucleotide + Diphosphate + ADP + Orthophosphate <=> Nicotinate + 5-Phospho-alpha-D-ribose 1-diphosphate + ATP + H2O + H+ (R01724, EC 6.3.4.21). Catalysed by nicotinate phosphoribosyltransferase: C1I64_10525.
- Nicotinate <=> Nicotinamide. Nicotinamide + H2O <=> Nicotinate + Ammonia (R01268, EC 3.5.1.19). Catalysed by nicotinamidase/pyrazinamidase: C1I64_11330.
- Nicotinate D-ribonucleotide <=> Deamino-NAD+. Deamino-NAD+ + H2O <=> AMP + Nicotinate D-ribonucleotide (R03004, EC 3.6.1.22). Catalysed by NAD+ diphosphatase: C1I64_10680.
- Nicotinate D-ribonucleotide <=> Nicotinate D-ribonucleoside. Nicotinate D-ribonucleotide + H2O <=> Nicotinate D-ribonucleoside + Orthophosphate (R03346, EC 3.1.3.5). Catalysed by 5'-nucleotidase: C1I64_11230, C1I64_14900; 5'-nucleotidase: C1I64_15640.
- Nicotinate D-ribonucleoside <=> Nicotinate. Nicotinate D-ribonucleoside + Orthophosphate <=> Nicotinate + alpha-D-Ribose 1-phosphate + H+ (R02295, EC 2.4.2.1). Catalysed by purine-nucleoside phosphorylase: C1I64_02255.
- NAD+ <=> NADP+. ATP + NAD+ <=> ADP + NADP+ (R00104, EC 2.7.1.23). Catalysed by NAD+ kinase: C1I64_09555.
- dGDP <=> dGTP. dGTP + Pyruvate <=> dGDP + Phosphoenolpyruvate (R01858, EC 2.7.1.40). Catalysed by pyruvate kinase: pyk.
- dGDP <=> dGMP. ATP + dGMP <=> ADP + dGDP (R02090, EC 2.7.4.8). Catalysed by guanylate kinase: C1I64_08365.
- dCDP <=> dCMP. ATP + dCMP <=> ADP + dCDP (R01665, EC 2.7.4.25). Catalysed by CMP/dCMP kinase: cmk.
- Links Enzyme N6-(lipoyl)lysine + 4-Methyl-2-oxopentanoate and [Dihydrolipoyllysine-residue (2-methylpropanoyl)transferase] S-(3-methylbutanoyl)dihydrolipoyllysine. 4-Methyl-2-oxopentanoate + Enzyme N6-(lipoyl)lysine <=> [Dihydrolipoyllysine-residue (2-methylpropanoyl)transferase] S-(3-methylbutanoyl)dihydrolipoyllysine + CO2 (R01702, EC 1.2.4.4). Catalysed by 2-oxoisovalerate dehydrogenase E1 component subunit alpha: C1I64_18760; 2-oxoisovalerate dehydrogenase E1 component subunit beta: C1I64_18765.
- 1,4-beta-D-Mannan <=> D-Mannose. 1,4-beta-D-Mannan + (n-1) H2O <=> n D-Mannose (R01332, EC 3.2.1.78). Catalysed by mannan endo-1,4-beta-mannosidase: C1I64_16625; mannan endo-1,4-beta-mannosidase: C1I64_16585.
- L-Alanine <=> Pyruvate. L-Alanine + NAD+ + H2O <=> Pyruvate + Ammonia + NADH + H+ (R00396, EC 1.4.1.1). Catalysed by alanine dehydrogenase: ald (C1I64_09085).
- L-Alanine <=> D-Alanine (R00401, EC 5.1.1.1). Catalysed by alanine racemase: alr (C1I64_01005).
- 2,3-Dihydroxytoluene <=> 2-Hydroxy-6-keto-2,4-heptadienoate. 2,3-Dihydroxytoluene + Oxygen <=> 2-Hydroxy-6-keto-2,4-heptadienoate (R04089, EC 1.13.11.2). Catalysed by catechol 2,3-dioxygenase: C1I64_15270.
- 4-Guanidinobutanamide <=> 4-Guanidinobutanoate. 4-Guanidinobutanamide + H2O <=> 4-Guanidinobutanoate + Ammonia (R03180, EC 3.5.1.4). Catalysed by amidase: C1I64_04390, C1I64_10800, C1I64_13070, C1I64_17150, C1I64_17935.
- Indole <=> L-Tryptophan. L-Serine + Indole <=> L-Tryptophan + H2O (R00674, EC 4.2.1.20). Catalysed by tryptophan synthase alpha chain: C1I64_08285; tryptophan synthase beta chain: trpB.
- Pyridoxal phosphate <=> Pyridoxamine phosphate. Pyridoxamine phosphate + H2O + Oxygen <=> Pyridoxal phosphate + Ammonia + Hydrogen peroxide (R00277, EC 1.4.3.5). Catalysed by pyridoxamine 5'-phosphate oxidase: C1I64_08190.
- D-Gluconic acid <=> D-Glucono-1,5-lactone. D-Glucono-1,5-lactone + H2O <=> D-Gluconic acid (R01519, EC 3.1.1.17). Catalysed by gluconolactonase: C1I64_06765.
- D-Gluconic acid <=> 6-Phospho-D-gluconate. ATP + D-Gluconic acid <=> ADP + 6-Phospho-D-gluconate (R01737, EC 2.7.1.12). Catalysed by gluconokinase: C1I64_09090.
- O-Phospho-L-serine <=> L-Cysteine. O-Phospho-L-serine + Hydrogen sulfide <=> L-Cysteine + Orthophosphate (R07274, EC 2.5.1.47). Catalysed by cysteine synthase: cysK.
- Thymine <=> Thymidine. Thymidine + Orthophosphate <=> Thymine + 2-Deoxy-D-ribose 1-phosphate (R01570, EC 2.4.2.4). Catalysed by thymidine phosphorylase: C1I64_02205.
- Thymidine <=> dTMP. ATP + Thymidine <=> ADP + dTMP (R01567, EC 2.7.1.21). Catalysed by thymidine kinase: C1I64_11455.
- dTTP <=> dTMP. dTTP + H2O <=> dTMP + Diphosphate (R11323, EC 3.6.1.-). Catalysed by nucleoside triphosphate pyrophosphatase: C1I64_02275.
- Thymidine <=> dTMP. dTMP + H2O <=> Thymidine + Orthophosphate (R01569, EC 3.1.3.5). Catalysed by 5'-nucleotidase: C1I64_11230, C1I64_14900; 5'-nucleotidase: C1I64_15640.
- 3-Oxopimeloyl-CoA <=> Glutaryl-CoA. 3-Oxopimeloyl-CoA + CoA <=> Glutaryl-CoA + Acetyl-CoA (R05586, EC 2.3.1.16). Catalysed by acetyl-CoA acyltransferase: C1I64_05690.
- Biotin <=> Biotinyl-5'-AMP. ATP + Biotin <=> Diphosphate + Biotinyl-5'-AMP (R01074, EC 6.3.4.15). Catalysed by BirA family transcriptional regulator, biotin operon repressor / biotin---[acetyl-CoA-carboxylase] ligase: C1I64_02315.
- Biotinyl-5'-AMP <=> Holo-[carboxylase]. Biotinyl-5'-AMP + Apo-[carboxylase] <=> AMP + Holo-[carboxylase] (R05145, EC 6.3.4.15). Catalysed by BirA family transcriptional regulator, biotin operon repressor / biotin---[acetyl-CoA-carboxylase] ligase: C1I64_02315.
- (S)-Allantoin <=> (R)(-)-Allantoin (R03925, EC 5.1.99.3). Catalysed by allantoin racemase: C1I64_12235, C1I64_17460.
- Allantoate <=> (S)-Ureidoglycine. Allantoate + H2O <=> (S)-Ureidoglycine + Ammonia + CO2 (R02423, EC 3.5.3.9). Catalysed by allantoate deiminase: C1I64_04400.
- Urea <=> Urea-1-carboxylate. ATP + Urea + HCO3- <=> ADP + Orthophosphate + Urea-1-carboxylate (R00774, EC 6.3.4.6). Catalysed by urea/guanidine carboxylase: uca (C1I64_17385).
- HCO3- <=> CO2. HCO3- + H+ <=> CO2 + H2O (R10092, EC 4.2.1.1). Catalysed by carbonic anhydrase: C1I64_02870.
- (S)-Ureidoglycine <=> Glycine. (S)-Ureidoglycine + Glyoxylate <=> Glycine + Oxalureate (R10908, EC 2.6.1.112). Catalysed by (S)-ureidoglycine---glyoxylate transaminase: C1I64_04395.
- ADP-glucose <=> alpha-Maltose 1-phosphate. ADP-glucose + D-Glucose 1-phosphate <=> ADP + alpha-Maltose 1-phosphate (R11530, EC 2.4.1.342). Catalysed by alpha-maltose-1-phosphate synthase: C1I64_07970.
- alpha-Maltose 1-phosphate <=> Amylose. alpha-Maltose 1-phosphate + Amylose(n) <=> Orthophosphate + Amylose(n+2) (R09994, EC 2.4.99.16). Catalysed by starch synthase (maltosyl-transferring): C1I64_05070.
- Starch <=> Dextrin. Starch <=> Dextrin + Maltose (R02112, EC 3.2.1.1, 3.2.1.133). Catalysed by cyclomaltodextrinase / maltogenic alpha-amylase / neopullulanase: C1I64_19505; maltose alpha-D-glucosyltransferase / alpha-amylase: treS (C1I64_07940).
- Cyclomaltodextrin <=> Maltodextrin. Cyclomaltodextrin + H2O <=> Maltodextrin (R03122, EC 3.2.1.54). Catalysed by cyclomaltodextrinase / maltogenic alpha-amylase / neopullulanase: C1I64_19505.
- Maltodextrin <=> Maltose. Maltodextrin + H2O <=> Maltose (R11262, EC 3.2.1.1, 3.2.1.133). Catalysed by cyclomaltodextrinase / maltogenic alpha-amylase / neopullulanase: C1I64_19505; maltose alpha-D-glucosyltransferase / alpha-amylase: treS.
- Maltose <=> D-Glucose. Maltose + H2O <=> 2 D-Glucose (R00028, EC 3.2.1.20). Catalysed by alpha-glucosidase: C1I64_10945, C1I64_12335.
- Maltose <=> alpha,alpha-Trehalose (R01557, EC 5.4.99.16). Catalysed by maltose alpha-D-glucosyltransferase / alpha-amylase: treS.
- Maltose <=> alpha-Maltose 1-phosphate. ATP + Maltose <=> ADP + alpha-Maltose 1-phosphate (R09945, EC 2.7.1.175). Catalysed by maltokinase: C1I64_03625.
- S-Adenosyl-L-homocysteine <=> S-Inosyl-L-homocysteine. S-Adenosyl-L-homocysteine + H2O <=> S-Inosyl-L-homocysteine + Ammonia (R00193, EC 3.5.4.28). Catalysed by 5-methylthioadenosine/S-adenosylhomocysteine deaminase: C1I64_18595.
- 4a-Hydroxytetrahydrobiopterin <=> Dihydrobiopterin. 4a-Hydroxytetrahydrobiopterin <=> Dihydrobiopterin + H2O (R04734, EC 4.2.1.96). Catalysed by 4a-hydroxytetrahydrobiopterin dehydratase: C1I64_17635.
- Naringenin 7-O-beta-D-glucoside <=> Naringin. Naringin + H2O <=> Naringenin 7-O-beta-D-glucoside + beta-L-Rhamnose (R13064, EC 3.2.1.40). Catalysed by alpha-L-rhamnosidase: C1I64_13250, C1I64_18955.
- Naringenin <=> Naringenin 7-O-beta-D-glucoside. Naringenin 7-O-beta-D-glucoside + H2O <=> Naringenin + beta-D-Glucose (R13081, EC 3.2.1.21). Catalysed by beta-glucosidase: C1I64_07860, C1I64_12540, C1I64_12970; beta-glucosidase: C1I64_00395, C1I64_06320, C1I64_10815.
- Tyramine <=> 4-Hydroxyphenylacetaldehyde. Tyramine + H2O + Oxygen <=> 4-Hydroxyphenylacetaldehyde + Ammonia + Hydrogen peroxide (R02382, EC 1.4.3.21). Catalysed by primary-amine oxidase: C1I64_11765, C1I64_17145.

Name of this pathway: Metabolic pathways - Rathayibacter festucae
KEGG pathway rfs01100
